DL (cumbof/muODE): acrylonitrile degradation I
Organism: an organism or community that the file does not name
8 reactions and 1 gene.

1. Acetamide amidohydrolase (rxn00231_c0), EC 3.5.1.4
   H2O + Acetamide -> NH3 + Acetate  (cytosol)
   Genes: CP102280_1_2011

2. 2-phenylacetamide amidohydrolase (rxn01843_c0), EC 3.5.1.4
   H2O + H+ + 2-Phenylacetamide -> NH3 + PACT  (cytosol)
   Genes: CP102280_1_2011

3. Indole-3-acetamide amidohydrolase (rxn02222_c0), EC 3.5.1.4
   H2O + Indole-3-acetamide -> NH3 + Indoleacetate  (cytosol)
   Genes: CP102280_1_2011

4. 4-Guanidinobutanamide amidohydrolase (rxn02275_c0), EC 3.5.1.4
   H2O + 4-Guanidinobutanamide -> NH3 + 4-Guanidinobutanoate  (cytosol)
   Genes: CP102280_1_2011

5. AMID5 (rxn03839_c0), EC 3.5.1.4
   H2O + Acrylamide -> NH3 + Acrylate  (cytosol)
   Genes: CP102280_1_2011

6. Acylamide aminohydrolase (rxn03869_c0), EC 3.5.1.4
   H2O + Benzamide -> NH3 + Benzoate  (cytosol)
   Genes: CP102280_1_2011

7. Monocarboxylic acid amide amidohydrolase (rxn06522_c0), EC 3.5.1.4
   H2O + Monocarboxylic acid amide -> NH3 + Carboxylic acid  (cytosol)
   Genes: CP102280_1_2011

8. Nicotinamidase (rxn38279_c0), EC 3.5.1.4
   H2O + Nicotinamide -> NH3 + Niacin  (cytosol)
   Genes: CP102280_1_2011